Bordetella_SEED_model (cristalzucsd/Achromobacter_xylosoxidans): Reactions with no subsystem (part 3 of 4)
Organism: Achromobacter
416 reactions and 359 genes.

- L-Serine + CDP-1,2-dioctadecanoylglycerol -> 2 H+ + CMP + phosphatidylserine dioctadecanoyl in the cytosol_0. Phosphatidylserine syntase n C18 0 (EC 2.7.8.8), encoded by fig or 222.273.peg.1222. PROTEIN_ASSOCIATION:fig|222.273.peg.1222
- 2 H+ + phosphatidylserine dioctadecanoyl <-> CO2 + phosphatidylethanolamine dioctadecanoyl in the cytosol_0. Phosphatidylserine decarboxylase n C18 0 (EC 4.1.1.65), encoded by fig or 222.273.peg.3118. PROTEIN_ASSOCIATION:fig|222.273.peg.3118
- ATP + 1,2-Diacyl-sn-glycerol dioctadecanoyl <-> ADP + 1,2-dioctadecanoyl-sn-glycerol 3-phosphate in the cytosol_0. diacylglycerol kinase n C18 0 (EC 2.7.1.107), encoded by fig or 222.273.peg.5289. PROTEIN_ASSOCIATION:fig|222.273.peg.5289
- H2O + 1-Acyl-sn-glycero-3-phosphoglycerol tetradec-7-enoyl <-> H+ + Glycerophosphoglycerol + tetradecenoate in the cytosol_0. Lysophospholipase L1 2 acylglycerophosphoglycerol n C14 1 periplasm (EC 3.1.1.5), encoded by fig or 222.273.peg.497. PROTEIN_ASSOCIATION:fig|222.273.peg.497
- H2O + 2-Acyl-sn-glycero-3-phosphoglycerol tetradecanoyl <-> H+ + Glycerophosphoglycerol + Myristic acid in the cytosol_0. Lysophospholipase L2 2 acylglycerophosphoglycerol n C14 0 (EC 3.1.1.5), encoded by fig or 222.273.peg.497. PROTEIN_ASSOCIATION:fig|222.273.peg.497
- H2O + 2-Acyl-sn-glycero-3-phosphoglycerol octadec-11-enoyl <-> H+ + octadecenoate + Glycerophosphoglycerol in the cytosol_0. Lysophospholipase L2 2 acylglycerophosphoglycerol n C18 1 (EC 3.1.1.5), encoded by fig or 222.273.peg.497. PROTEIN_ASSOCIATION:fig|222.273.peg.497
- H2O + 1-Acyl-sn-glycero-3-phosphoglycerol tetradecanoyl <-> H+ + Glycerophosphoglycerol + Myristic acid in the cytosol_0. Lysophospholipase L1 2 acylglycerophosphoglycerol n C14 0 periplasm (EC 3.1.1.5), encoded by fig or 222.273.peg.497. PROTEIN_ASSOCIATION:fig|222.273.peg.497
- H2O + 1-Acyl-sn-glycero-3-phosphoglycerol octadec-11-enoyl <-> H+ + octadecenoate + Glycerophosphoglycerol in the cytosol_0. Lysophospholipase L1 2 acylglycerophosphoglycerol n C18 1 periplasm (EC 3.1.1.5), encoded by fig or 222.273.peg.497. PROTEIN_ASSOCIATION:fig|222.273.peg.497
- H2O + 2-Acyl-sn-glycero-3-phosphoglycerol hexadec-9-enoyl <-> H+ + hexadecenoate + Glycerophosphoglycerol in the cytosol_0. Lysophospholipase L2 2 acylglycerophosphoglycerol n C16 1 (EC 3.1.1.5), encoded by fig or 222.273.peg.497. PROTEIN_ASSOCIATION:fig|222.273.peg.497
- ATP + CoA + hexadecenoate -> PPi + AMP + Hexadecenoyl-CoA in the cytosol_0. fatty acid CoA ligase hexadecenoate peroxisomal, encoded by fig or 222.273.peg.5795 or fig or 222.273.peg.4374 or fig or 222.273.peg.4816 or fig or 222.273.peg.984 or fig or 222.273.peg.2441 or fig or 222.273.peg.3851 or fig or 222.273.peg.4143 or fig or 222.273.peg.1053 or fig or 222.273.peg.912 or fig or 222.273.peg.4296 or fig or 222.273.peg.4651 or fig or 222.273.peg.2869 or fig or 222.273.peg.5635 or fig or 222.273.peg.4652 or fig or 222.273.peg.2425 or fig or 222.273.peg.3521. PROTEIN_ASSOCIATION:(fig|222.273.peg.5795 or fig|222.273.peg.4374 or fig|222.273.peg.4816 or fig|222.273.peg.984 or fig|222.273.peg.2441 or fig|222.273.peg.3851 or fig|222.273.peg.4143 or fig|222.273.peg.1053 or fig|222.273.peg.912 or fig|222.273.peg.4296 or fig|222.273.peg.4651 or fig|222.273.peg.2869 or fig|222.273.peg.5635 or fig|222.273.peg.4652 or fig|222.273.peg.2425 or fig|222.273.peg.3521)
- H2O + 2-Acyl-sn-glycero-3-phosphoethanolamine hexadec-9-enoyl <-> H+ + Glycerophosphoethanolamine + hexadecenoate in the cytosol_0. Lysophospholipase L2 2 acylglycerophosphoethanolamine n C16 1 (EC 3.1.1.5), encoded by fig or 222.273.peg.497. PROTEIN_ASSOCIATION:fig|222.273.peg.497
- H2O + 1-Acyl-sn-glycero-3-phosphoethanolamine tetradec-7-enoyl <-> H+ + Glycerophosphoethanolamine + tetradecenoate in the cytosol_0. Lysophospholipase L1 2 acylglycerophosphoethanolamine n C14 1 periplasm (EC 3.1.1.5), encoded by fig or 222.273.peg.497. PROTEIN_ASSOCIATION:fig|222.273.peg.497
- ATP + CoA + octadecenoate -> PPi + AMP + Octadecenoyl-CoA in the cytosol_0. fatty acid CoA ligase octadecenoate, encoded by fig or 222.273.peg.984 or fig or 222.273.peg.5795 or fig or 222.273.peg.4816 or fig or 222.273.peg.4374 or fig or 222.273.peg.2441 or fig or 222.273.peg.3851 or fig or 222.273.peg.2869 or fig or 222.273.peg.4651 or fig or 222.273.peg.4143 or fig or 222.273.peg.1053 or fig or 222.273.peg.4296 or fig or 222.273.peg.912 or fig or 222.273.peg.3521 or fig or 222.273.peg.2425 or fig or 222.273.peg.5635 or fig or 222.273.peg.4652. PROTEIN_ASSOCIATION:(fig|222.273.peg.984 or fig|222.273.peg.5795 or fig|222.273.peg.4816 or fig|222.273.peg.4374 or fig|222.273.peg.2441 or fig|222.273.peg.3851 or fig|222.273.peg.2869 or fig|222.273.peg.4651 or fig|222.273.peg.4143 or fig|222.273.peg.1053 or fig|222.273.peg.4296 or fig|222.273.peg.912 or fig|222.273.peg.3521 or fig|222.273.peg.2425 or fig|222.273.peg.5635 or fig|222.273.peg.4652)
- H2O + Deoxylimonate <-> H+ + Deoxylimononic acid D-ring-lactone in the cytosol_0. Deoxylimonate A ring lactonohydrolase (EC 3.1.1.46), encoded by fig or 222.273.peg.497. PROTEIN_ASSOCIATION:fig|222.273.peg.497
- FADH2 + Ubiquinone-8 -> H+ + FAD + Ubiquinol-8 in the cytosol_0. succinate dehyrdogenase, encoded by (fig or 222.273.peg.1485 and fig or 222.273.peg.1484) or fig or 222.273.peg.1482 or fig or 222.273.peg.1483. PROTEIN_ASSOCIATION:((fig|222.273.peg.1485 and fig|222.273.peg.1484) or fig|222.273.peg.1482 or fig|222.273.peg.1483)
- CMP-N-acetylneuraminate + GT1a <-> H+ + CMP + GQ1 in the cytosol_0. R05113 (EC 2.4.99.8), encoded by fig or 222.273.peg.1669. PROTEIN_ASSOCIATION:fig|222.273.peg.1669
- ATP + Nucleoside phosphate <-> ADP + NDP in the cytosol_0. ATP nucleoside phosphate phosphotransferase (EC 2.7.4.4), encoded by fig or 222.273.peg.3225. PROTEIN_ASSOCIATION:fig|222.273.peg.3225
- ATP + N-Acetyl-D-glucosamine <-> H+ + ADP + N-Acetyl-D-glucosamine1-phosphate in the cytosol_0. ATP N acetyl D glucosamine 1 phosphotransferase (EC 2.7.1.162), encoded by fig or 222.273.peg.1920. PROTEIN_ASSOCIATION:fig|222.273.peg.1920
- 24 ATP + 24 D-Alanine + Myristoyllipoteichoic acid (n=24), linked, unsubstituted -> 24 PPi + 50 H+ + 24 AMP + Myristoyllipoteichoic acid (n=24), linked, D-alanine substituted in the cytosol_0. myristoyl lipoteichoic acid synthesis n24 unlinked D alanine substituted, encoded by fig or 222.273.peg.673 or fig or 222.273.peg.2904 or fig or 222.273.peg.4894. PROTEIN_ASSOCIATION:(fig|222.273.peg.673 or fig|222.273.peg.2904 or fig|222.273.peg.4894)
- ATP + 1,2-Diacyl-sn-glycerol ditetradec-7-enoyl <-> ADP + 1,2-ditetradec-7-enoyl-sn-glycerol 3-phosphate in the cytosol_0. diacylglycerol kinase n C14 1 (EC 2.7.1.107), encoded by fig or 222.273.peg.5289. PROTEIN_ASSOCIATION:fig|222.273.peg.5289
- CTP + 1,2-ditetradec-7-enoyl-sn-glycerol 3-phosphate <-> PPi + H+ + CDP-1,2-ditetradec-7-enoylglycerol in the cytosol_0. CDP diacylglycerol synthetase n C14 1 (EC 2.7.7.41), encoded by fig or 222.273.peg.2651. PROTEIN_ASSOCIATION:fig|222.273.peg.2651
- L-Serine + CDP-1,2-ditetradec-7-enoylglycerol -> 2 H+ + CMP + phosphatidylserine ditetradec-7-enoyl in the cytosol_0. Phosphatidylserine syntase n C14 1 (EC 2.7.8.8), encoded by fig or 222.273.peg.1222. PROTEIN_ASSOCIATION:fig|222.273.peg.1222
- 2 H+ + phosphatidylserine ditetradec-7-enoyl <-> CO2 + phosphatidylethanolamine ditetradec-7-enoyl in the cytosol_0. Phosphatidylserine decarboxylase n C14 1 (EC 4.1.1.65), encoded by fig or 222.273.peg.3118. PROTEIN_ASSOCIATION:fig|222.273.peg.3118
- Acetyl-CoA + Spermidine -> H+ + CoA + N8-Acetylspermidine in the cytosol_0. Spermidine acetyltransferase N8 (EC 2.3.1.57), encoded by fig or 222.273.peg.2487. PROTEIN_ASSOCIATION:fig|222.273.peg.2487
- CMP-N-acetylneuraminate + GD1a <-> H+ + CMP + GT1b in the cytosol_0. R04661 (EC 2.4.99.8), encoded by fig or 222.273.peg.1669. PROTEIN_ASSOCIATION:fig|222.273.peg.1669
- NAD + (R)-Mandelate <-> H+ + NADH + Benzoylformate in the cytosol_0. R03790 (EC 1.1.1.379, 1.2.1.-), encoded by fig or 222.273.peg.2160. PROTEIN_ASSOCIATION:fig|222.273.peg.2160
- 2 H+ + NADH + Riboflavin <-> NAD + Reduced riboflavin in the cytosol_0. reduced riboflavin NAD plus oxidoreductase (EC 1.5.1.30, 1.5.1.41), encoded by fig or 222.273.peg.2550. PROTEIN_ASSOCIATION:fig|222.273.peg.2550
- NAD + TTP <-> H+ + NADP + dTDP in the cytosol_0. NAD kinase dTTP (EC 2.7.1.23), encoded by fig or 222.273.peg.1152. PROTEIN_ASSOCIATION:fig|222.273.peg.1152
- 24 UDP-N-acetylglucosamine + Palmitoyllipoteichoic acid (n=24), linked, unsubstituted <-> 24 UDP + Palmitoyllipoteichoic acid (n=24), linked, N-acetyl-D-glucosamine in the cytosol_0. palmitoyl lipoteichoic acid synthesis n24 linked N acetylglucosamine substituted (EC 2.7.8.-), encoded by fig or 222.273.peg.5926. PROTEIN_ASSOCIATION:fig|222.273.peg.5926
- H2O + gly-pro-L -> Glycine + L-Proline in the cytosol_0. methionyl aminopeptidase, encoded by (fig or 222.273.peg.3501 or fig or 222.273.peg.2643) or fig or 222.273.peg.1422 or fig or 222.273.peg.1740 or (fig or 222.273.peg.3176 or fig or 222.273.peg.1447) or (fig or 222.273.peg.1447 or fig or 222.273.peg.3176). PROTEIN_ASSOCIATION:((fig|222.273.peg.3501 or fig|222.273.peg.2643) or fig|222.273.peg.1422 or fig|222.273.peg.1740 or (fig|222.273.peg.3176 or fig|222.273.peg.1447) or (fig|222.273.peg.1447 or fig|222.273.peg.3176))
- ATP + CoA + fa4 -> PPi + AMP + fa4coa in the cytosol_0. FACOAL150anteiso (EC 6.2.1.3), encoded by fig or 222.273.peg.2441 or fig or 222.273.peg.3851 or fig or 222.273.peg.984 or fig or 222.273.peg.5795 or fig or 222.273.peg.4374 or fig or 222.273.peg.4816 or fig or 222.273.peg.2425 or fig or 222.273.peg.3521 or fig or 222.273.peg.5635 or fig or 222.273.peg.4652 or fig or 222.273.peg.4651 or fig or 222.273.peg.2869 or fig or 222.273.peg.4143 or fig or 222.273.peg.1053 or fig or 222.273.peg.912 or fig or 222.273.peg.4296. PROTEIN_ASSOCIATION:(fig|222.273.peg.2441 or fig|222.273.peg.3851 or fig|222.273.peg.984 or fig|222.273.peg.5795 or fig|222.273.peg.4374 or fig|222.273.peg.4816 or fig|222.273.peg.2425 or fig|222.273.peg.3521 or fig|222.273.peg.5635 or fig|222.273.peg.4652 or fig|222.273.peg.4651 or fig|222.273.peg.2869 or fig|222.273.peg.4143 or fig|222.273.peg.1053 or fig|222.273.peg.912 or fig|222.273.peg.4296)
- Ubiquinone-8 + L-Lactate -> Pyruvate + Ubiquinol-8 in the cytosol_0. lactate oxidation (EC 1.1.2.3), encoded by fig or 222.273.peg.5551 or fig or 222.273.peg.3125 or fig or 222.273.peg.20 or fig or 222.273.peg.3723 or fig or 222.273.peg.2358. PROTEIN_ASSOCIATION:(fig|222.273.peg.5551 or fig|222.273.peg.3125 or fig|222.273.peg.20 or fig|222.273.peg.3723 or fig|222.273.peg.2358)
- Citramalyl-CoA <-> H2O + Itaconyl-CoA in the cytosol_0. Citramalyl CoA hydro lyase (EC 4.2.1.56), encoded by fig or 222.273.peg.5493. PROTEIN_ASSOCIATION:fig|222.273.peg.5493
- ATP + 1,2-Diisopentadecanoyl-sn-glycerol <-> ADP + 1,2-diisopentadecanoyl-sn-glycerol 3-phosphate in the cytosol_0. isopentadecanoyl Diacylglycerol kinase (EC 2.7.1.107), encoded by fig or 222.273.peg.5289. PROTEIN_ASSOCIATION:fig|222.273.peg.5289
- CTP + 1,2-diisopentadecanoyl-sn-glycerol 3-phosphate <-> PPi + H+ + CDP-1,2-diisopentadecanoylglycerol in the cytosol_0. isopentadecanoyl phosphatidate cytidylyltransferase (EC 2.7.7.41), encoded by fig or 222.273.peg.2651. PROTEIN_ASSOCIATION:fig|222.273.peg.2651
- L-Serine + CDP-1,2-diisopentadecanoylglycerol -> 2 H+ + CMP + Diisopentadecanoylphosphatidylserine in the cytosol_0. isopentadecanoyl CDPdiacylglycerol serine O phosphatidyltransferase (EC 2.7.8.8), encoded by fig or 222.273.peg.1222. PROTEIN_ASSOCIATION:fig|222.273.peg.1222
- 2 H+ + Diisopentadecanoylphosphatidylserine <-> CO2 + Diisopentadecanoylphosphatidylethanolamine in the cytosol_0. isopentadecanoyl phosphatidylserine decarboxylase (EC 4.1.1.65), encoded by fig or 222.273.peg.3118. PROTEIN_ASSOCIATION:fig|222.273.peg.3118
- 24 UDP-N-acetylglucosamine + Anteisopentadecanoyllipoteichoic acid (n=24), linked, unsubstituted <-> 24 UDP + Anteisopentadecanoyllipoteichoic acid (n=24), linked, N-acetyl-D-glucosamine in the cytosol_0. anteisopentadecanoyl lipoteichoic acid synthesis n24 linked N acetylglucosamine substituted (EC 2.7.8.-), encoded by fig or 222.273.peg.5926. PROTEIN_ASSOCIATION:fig|222.273.peg.5926
- H+ + H2O + Biuret <-> CO2 + NH3 + Urea in the cytosol_0. Biuret amidohydrolase (EC 3.5.1.84), encoded by fig or 222.273.peg.958 or fig or 222.273.peg.5717. PROTEIN_ASSOCIATION:(fig|222.273.peg.958 or fig|222.273.peg.5717)
- D-Ribose <-> D-Ribulose in the cytosol_0. D ribose aldose ketose isomerase (EC 5.3.1.20), encoded by fig or 222.273.peg.2165 or fig or 222.273.peg.2164. PROTEIN_ASSOCIATION:(fig|222.273.peg.2165 or fig|222.273.peg.2164)
- ATP + 1,2-Diacyl-sn-glycerol dioctadec-11-enoyl <-> ADP + 1,2-dioctadec-11-enoyl-sn-glycerol 3-phosphate in the cytosol_0. diacylglycerol kinase n C18 1 (EC 2.7.1.107), encoded by fig or 222.273.peg.5289. PROTEIN_ASSOCIATION:fig|222.273.peg.5289
- CTP + 1,2-dioctadec-11-enoyl-sn-glycerol 3-phosphate <-> PPi + H+ + CDP-1,2-dioctadec-11-enoylglycerol in the cytosol_0. CDP diacylglycerol synthetase n C18 1 (EC 2.7.7.41), encoded by fig or 222.273.peg.2651. PROTEIN_ASSOCIATION:fig|222.273.peg.2651
- L-Serine + CDP-1,2-dioctadec-11-enoylglycerol -> 2 H+ + CMP + phosphatidylserine dioctadec-11-enoyl in the cytosol_0. Phosphatidylserine syntase n C18 1 (EC 2.7.8.8), encoded by fig or 222.273.peg.1222. PROTEIN_ASSOCIATION:fig|222.273.peg.1222
- 2 H+ + phosphatidylserine dioctadec-11-enoyl <-> CO2 + phosphatidylethanolamine dioctadec-11-enoyl in the cytosol_0. Phosphatidylserine decarboxylase n C18 1 (EC 4.1.1.65), encoded by fig or 222.273.peg.3118. PROTEIN_ASSOCIATION:fig|222.273.peg.3118
- ATP + 1,2-Diacyl-sn-glycerol dihexadecanoyl <-> ADP + 1,2-dihexadecanoyl-sn-glycerol 3-phosphate in the cytosol_0. diacylglycerol kinase n C16 0 (EC 2.7.1.107), encoded by fig or 222.273.peg.5289. PROTEIN_ASSOCIATION:fig|222.273.peg.5289
- CTP + 1,2-dihexadecanoyl-sn-glycerol 3-phosphate <-> PPi + H+ + CDP-1,2-dihexadecanoylglycerol in the cytosol_0. CDP diacylglycerol synthetase n C16 0 (EC 2.7.7.41), encoded by fig or 222.273.peg.2651. PROTEIN_ASSOCIATION:fig|222.273.peg.2651
- L-Serine + CDP-1,2-dihexadecanoylglycerol -> 2 H+ + CMP + phosphatidylserine dihexadecanoyl in the cytosol_0. Phosphatidylserine syntase n C16 0 (EC 2.7.8.8), encoded by fig or 222.273.peg.1222. PROTEIN_ASSOCIATION:fig|222.273.peg.1222
- 2 H+ + phosphatidylserine dihexadecanoyl <-> CO2 + phosphatidylethanolamine dihexadecanoyl in the cytosol_0. Phosphatidylserine decarboxylase n C16 0 (EC 4.1.1.65), encoded by fig or 222.273.peg.3118. PROTEIN_ASSOCIATION:fig|222.273.peg.3118
- 24 ATP + 24 D-Alanine + Isopentadecanoyllipoteichoic acid (n=24), linked, unsubstituted -> 24 PPi + 48 H+ + 24 AMP + Isopentadecanoyllipoteichoic acid (n=24), linked, D-alanine substituted in the cytosol_0. isopentadecanoyl lipoteichoic acid synthesis n24 unlinked D alanine substituted, encoded by fig or 222.273.peg.673 or fig or 222.273.peg.2904 or fig or 222.273.peg.4894. PROTEIN_ASSOCIATION:(fig|222.273.peg.673 or fig|222.273.peg.2904 or fig|222.273.peg.4894)
- H+ + NADH + 14-methyl-trans-pentadec-2-enoyl-ACP -> NAD + 14-methyl-pentadecanoyl-ACP in the cytosol_0. 14 methyl trans pentadec 2 enoyl ACP NAD plus oxidoreductase A specific (EC 1.3.1.0), encoded by fig or 222.273.peg.795 or fig or 222.273.peg.4909. PROTEIN_ASSOCIATION:(fig|222.273.peg.795 or fig|222.273.peg.4909)
- H2O + N-Methyl-2-oxoglutaramate <-> 2-Oxoglutarate + Methanamine in the cytosol_0. N Methyl 2 oxoglutaramate methylamidohydrolase (EC 3.5.1.36), encoded by fig or 222.273.peg.1930 or fig or 222.273.peg.149. PROTEIN_ASSOCIATION:(fig|222.273.peg.1930 or fig|222.273.peg.149)
- H+ + Isochorismate + 2-Oxoglutarate -> Pyruvate + CO2 + SHCHC in the cytosol_0. menaquinone biosynthesis protein related (EC 2.5.1.64, 4.1.1.71, 4.1.3.-), encoded by unknown gene. PROTEIN_ASSOCIATION:Unknown
- H2O + N-Methylhexanamide <-> Methanamine + Hexanoate in the cytosol_0. N Methylhexanamide amidohydrolase (EC 3.5.1.39), encoded by fig or 222.273.peg.4233 or fig or 222.273.peg.5292. PROTEIN_ASSOCIATION:(fig|222.273.peg.4233 or fig|222.273.peg.5292)
- H2O + Methanamine -> 2 H+ + NH3 + Formaldehyde in the cytosol_0. Methylamine acceptor oxidoreductase deaminating (EC 1.4.99.3), encoded by fig or 222.273.peg.2050 or fig or 222.273.peg.2053. PROTEIN_ASSOCIATION:(fig|222.273.peg.2050 or fig|222.273.peg.2053)
- NAD + Formaldehyde + Mycothiol <-> H+ + NADH + S-Formylmycothiol in the cytosol_0. formaldehyde NAD plus oxidoreductase mycothiol formylating (EC 1.2.1.-, 1.2.1.66), encoded by fig or 222.273.peg.2160. PROTEIN_ASSOCIATION:fig|222.273.peg.2160
- 2-Dehydropantoate <-> 3-Methyl-2-oxobutanoate + Formaldehyde in the cytosol_0. 2 dehydropantoate formaldehyde lyase 3 methyl 2 oxobutanoate forming (EC 2.1.2.11, 4.1.2.12), encoded by fig or 222.273.peg.1095. PROTEIN_ASSOCIATION:fig|222.273.peg.1095
- ATP + NH3 + Undecaprenyl-diphospho-N-acetylmuramoyl-(N-acetylglucosamine)-L-alanyl-D-glutamyl-L-lysyl-D-alanyl-D-alanine -> H+ + ADP + Phosphate + Undecaprenyl-diphospho-N-acetylmuramoyl-(N-acetylglucosamine)-L-alanyl-D-glutaminyl-L-lysyl-D-alanyl-D-alanine in the cytosol_0. Undecaprenyl diphospho N acetylmuramoyl N acetylglucosamine (EC 6.3.1.2), encoded by fig or 222.273.peg.3202. PROTEIN_ASSOCIATION:fig|222.273.peg.3202
- H+ + NADH + 10-methyl-trans-undec-2-enoyl-ACP -> NAD + 10-methyl-undecanoyl-ACP in the cytosol_0. 10 methyl trans undec 2 enoyl ACP NAD plus oxidoreductase A specific (EC 1.3.1.0), encoded by fig or 222.273.peg.4909 or fig or 222.273.peg.795. PROTEIN_ASSOCIATION:(fig|222.273.peg.4909 or fig|222.273.peg.795)
- H+ + NADH + 6-methyl-trans-hept-2-enoyl-ACP -> NAD + 6-methyl-heptanoyl-ACP in the cytosol_0. 6 methyl trans hept 2 enoyl ACP NAD plus oxidoreductase A specific (EC 1.3.1.0), encoded by fig or 222.273.peg.4909 or fig or 222.273.peg.795. PROTEIN_ASSOCIATION:(fig|222.273.peg.4909 or fig|222.273.peg.795)
- H+ + GMP + dATP <-> GDP + dADP in the cytosol_0. Guanylate kinase, encoded by fig or 222.273.peg.3225. PROTEIN_ASSOCIATION:fig|222.273.peg.3225
- NAD + 5beta-Cholestane-3alpha,7alpha,26-triol <-> H+ + NADH + 3alpha,7alpha-Dihydroxy-5beta-cholestan-26-al in the cytosol_0. R04805 (EC 1.1.1.1), encoded by fig or 222.273.peg.3134 or fig or 222.273.peg.4225 or fig or 222.273.peg.6042 or fig or 222.273.peg.2360 or fig or 222.273.peg.4820. PROTEIN_ASSOCIATION:(fig|222.273.peg.3134 or fig|222.273.peg.4225 or fig|222.273.peg.6042 or fig|222.273.peg.2360 or fig|222.273.peg.4820)
- H+ + NADH + (2E)-Octenoyl-CoA -> NAD + Octanoyl-CoA in the cytosol_0. acyl CoA dehydrogenase octanoyl CoA, encoded by fig or 222.273.peg.3316. PROTEIN_ASSOCIATION:fig|222.273.peg.3316
- -> RNA transcription in the cytosol_0. RNA transcription, encoded by fig or 222.273.peg.6086 and fig or 222.273.peg.1409 and (fig or 222.273.peg.2117 or fig or 222.273.peg.90) and fig or 222.273.peg.1632 and fig or 222.273.peg.6034 and unknown genes and fig or 222.273.peg.914 and unknown gene and fig or 222.273.peg.5982 and unknown gene and fig or 222.273.peg.6033 and unknown gene. PROTEIN_ASSOCIATION:(fig|222.273.peg.6086 and fig|222.273.peg.1409 and (fig|222.273.peg.2117 or fig|222.273.peg.90) and fig|222.273.peg.1632 and fig|222.273.peg.6034 and Unknown and Unknown and fig|222.273.peg.914 and Unknown and fig|222.273.peg.5982 and Unknown and fig|222.273.peg.6033 and Unknown)
- ADP + Phosphate + 3-Hydroxypropanoyl-CoA <-> H+ + ATP + CoA + Hydracrylic acid in the cytosol_0. R03157 (EC 3.1.2.4, 6.2.1.-), encoded by fig or 222.273.peg.2678. PROTEIN_ASSOCIATION:fig|222.273.peg.2678
- ADPglucose + glycogen(n-1) <-> ADP + Glycogen in the cytosol_0. glycogen synthase ADPGlc (EC 2.4.1.21), encoded by fig or 222.273.peg.2951. PROTEIN_ASSOCIATION:fig|222.273.peg.2951
- H2O + 1-tetradec-7-enoyl-sn-glycerol 3-phosphate -> 2 H+ + Glycerol-3-phosphate + tetradecenoate in the cytosol_0. Lysophospholipase L1 2 acylglycerophosphotidate n C14 1 periplasm (EC 3.1.1.5), encoded by fig or 222.273.peg.497. PROTEIN_ASSOCIATION:fig|222.273.peg.497
- 4 H+ + O2 + 4 Cytochrome c2+ <-> 2 H2O + 4 Cytochrome c3+ in the cytosol_0. Ferrocytochrome c oxygen oxidoreductase (EC 1.7.2.1, 1.9.3.1), encoded by fig or 222.273.peg.255 or fig or 222.273.peg.256 or fig or 222.273.peg.259. PROTEIN_ASSOCIATION:(fig|222.273.peg.255 or fig|222.273.peg.256 or fig|222.273.peg.259)
- ATP + Protein tyrosine <-> ADP + Protein tyrosine phosphate in the cytosol_0. ATP protein L tyrosine O phosphotransferase (EC 2.7.10.1, 2.7.10.2, 2.7.12.1), encoded by fig or 222.273.peg.2859. PROTEIN_ASSOCIATION:fig|222.273.peg.2859
- H2O + NAD + Aminoacetaldehyde -> 2 H+ + Glycine + NADH in the cytosol_0. aldehyde dehydrogenase aminoacetaldehyde NAD, encoded by fig or 222.273.peg.5480 or fig or 222.273.peg.393 or fig or 222.273.peg.6043 or fig or 222.273.peg.394 or fig or 222.273.peg.395 or fig or 222.273.peg.2184 or fig or 222.273.peg.2482 or fig or 222.273.peg.345. PROTEIN_ASSOCIATION:(fig|222.273.peg.5480 or fig|222.273.peg.393 or fig|222.273.peg.6043 or fig|222.273.peg.394 or fig|222.273.peg.395 or fig|222.273.peg.2184 or fig|222.273.peg.2482 or fig|222.273.peg.345)
- 2 H+ + 2 Glucose-1-phosphate <-> D-Glucose + D-glucose-1,6-biphosphate in the cytosol_0. D Glucose 1 phosphate D glucose 1 phosphate 6 phosphotransferase (EC 2.7.1.41), encoded by fig or 222.273.peg.1039. PROTEIN_ASSOCIATION:fig|222.273.peg.1039
- D-Glucose <-> D-Fructose in the cytosol_0. D glucose aldose ketose isomerase (EC 5.3.1.5), encoded by fig or 222.273.peg.5269 or fig or 222.273.peg.2960 or fig or 222.273.peg.4342 or fig or 222.273.peg.5352 or fig or 222.273.peg.5270. PROTEIN_ASSOCIATION:(fig|222.273.peg.5269 or fig|222.273.peg.2960 or fig|222.273.peg.4342 or fig|222.273.peg.5352 or fig|222.273.peg.5270)
- Maltose + Maltohexaose <-> D-Glucose + Maltoheptaose in the cytosol_0. Amylomaltase maltohexaose (EC 2.4.1.25), encoded by fig or 222.273.peg.2943. PROTEIN_ASSOCIATION:fig|222.273.peg.2943
- 24 ATP + 24 D-Alanine + Isotetradecanoyllipoteichoic acid (n=24), linked, unsubstituted -> 24 PPi + 48 H+ + 24 AMP + Isotetradecanoyllipoteichoic acid (n=24), linked, D-alanine substituted in the cytosol_0. isotetradecanoyl lipoteichoic acid synthesis n24 unlinked D alanine substituted, encoded by fig or 222.273.peg.673 or fig or 222.273.peg.2904 or fig or 222.273.peg.4894. PROTEIN_ASSOCIATION:(fig|222.273.peg.673 or fig|222.273.peg.2904 or fig|222.273.peg.4894)
- H2O + Ala-Leu -> L-Alanine + L-Leucine in the cytosol_0. RXN0 6979c (EC 3.4.13.18), encoded by (fig or 222.273.peg.2643 or fig or 222.273.peg.3501) or fig or 222.273.peg.1422 or fig or 222.273.peg.1740 or (fig or 222.273.peg.1447 or fig or 222.273.peg.3176) or (fig or 222.273.peg.1447 or fig or 222.273.peg.3176). PROTEIN_ASSOCIATION:((fig|222.273.peg.2643 or fig|222.273.peg.3501) or fig|222.273.peg.1422 or fig|222.273.peg.1740 or (fig|222.273.peg.1447 or fig|222.273.peg.3176) or (fig|222.273.peg.1447 or fig|222.273.peg.3176))
- H2O + 3',5'-Cyclic nucleotide <-> Nucleoside 5'-phosphate in the cytosol_0. 3 5 Cyclic nucleotide 5 nucleotidohydrolase (EC 3.1.4.17), encoded by fig or 222.273.peg.147 or fig or 222.273.peg.252. PROTEIN_ASSOCIATION:(fig|222.273.peg.147 or fig|222.273.peg.252)
- NAD + Secondary alcohol <-> H+ + NADH + Ketone in the cytosol_0. Secondary (EC 1.1.1.1), encoded by fig or 222.273.peg.4820 or fig or 222.273.peg.2360 or fig or 222.273.peg.6042 or fig or 222.273.peg.3134 or fig or 222.273.peg.4225. PROTEIN_ASSOCIATION:(fig|222.273.peg.4820 or fig|222.273.peg.2360 or fig|222.273.peg.6042 or fig|222.273.peg.3134 or fig|222.273.peg.4225)
- H+ + NADH + (2E)-Tetradecenoyl-CoA -> NAD + Myristoyl-CoA in the cytosol_0. acyl CoA dehydrogenase tetradecanoyl CoA, encoded by fig or 222.273.peg.3316. PROTEIN_ASSOCIATION:fig|222.273.peg.3316
- ATP + CoA + fa12 -> PPi + AMP + fa12coa in the cytosol_0. FACOAL170anteiso (EC 6.2.1.3), encoded by fig or 222.273.peg.2441 or fig or 222.273.peg.3851 or fig or 222.273.peg.984 or fig or 222.273.peg.5795 or fig or 222.273.peg.4816 or fig or 222.273.peg.4374 or fig or 222.273.peg.3521 or fig or 222.273.peg.2425 or fig or 222.273.peg.5635 or fig or 222.273.peg.4652 or fig or 222.273.peg.2869 or fig or 222.273.peg.4651 or fig or 222.273.peg.4143 or fig or 222.273.peg.1053 or fig or 222.273.peg.4296 or fig or 222.273.peg.912. PROTEIN_ASSOCIATION:(fig|222.273.peg.2441 or fig|222.273.peg.3851 or fig|222.273.peg.984 or fig|222.273.peg.5795 or fig|222.273.peg.4816 or fig|222.273.peg.4374 or fig|222.273.peg.3521 or fig|222.273.peg.2425 or fig|222.273.peg.5635 or fig|222.273.peg.4652 or fig|222.273.peg.2869 or fig|222.273.peg.4651 or fig|222.273.peg.4143 or fig|222.273.peg.1053 or fig|222.273.peg.4296 or fig|222.273.peg.912)
- -> Protein biosynthesis in the cytosol_0. Protein biosynthesis, encoded by fig or 222.273.peg.690 and fig or 222.273.peg.5674 and fig or 222.273.peg.5937 and fig or 222.273.peg.5985 and fig or 222.273.peg.2084 and fig or 222.273.peg.6087 and fig or 222.273.peg.5991 and unknown gene and fig or 222.273.peg.6014 and fig or 222.273.peg.706 and fig or 222.273.peg.2645 and fig or 222.273.peg.3931 and fig or 222.273.peg.6010 and fig or 222.273.peg.4427 and fig or 222.273.peg.1614 and fig or 222.273.peg.5998 and fig or 222.273.peg.5775 and (fig or 222.273.peg.5776 or fig or 222.273.peg.5777 or fig or 222.273.peg.2462) and fig or 222.273.peg.6015 and fig or 222.273.peg.1224 and (fig or 222.273.peg.5447 or fig or 222.273.peg.5986) and fig or 222.273.peg.5995 and fig or 222.273.peg.712 and fig or 222.273.peg.6036 and fig or 222.273.peg.2101 and fig or 222.273.peg.964 and fig or 222.273.peg.4681 and fig or 222.273.peg.5997 and fig or 222.273.peg.2209 and fig or 222.273.peg.6013 and fig or 222.273.peg.6023 and fig or 222.273.peg.1677 and fig or 222.273.peg.1394 and fig or 222.273.peg.5400 and fig or 222.273.peg.705 and fig or 222.273.peg.5984 and fig or 222.273.peg.1676 and fig or 222.273.peg.2087 and fig or 222.273.peg.2208 and fig or 222.273.peg.965 and fig or 222.273.peg.2114 and fig or 222.273.peg.140 and fig or 222.273.peg.1674 and unknown gene and fig or 222.273.peg.5993 and fig or 222.273.peg.4680 and fig or 222.273.peg.1508 and fig or 222.273.peg.6012 and fig or 222.273.peg.1204 and fig or 222.273.peg.6011 and fig or 222.273.peg.5981 and fig or 222.273.peg.6025 and fig or 222.273.peg.2193 and fig or 222.273.peg.6020 and fig or 222.273.peg.5673 and fig or 222.273.peg.5983 and fig or 222.273.peg.5990 and fig or 222.273.peg.1596 and fig or 222.273.peg.5994 and fig or 222.273.peg.5992 and fig or 222.273.peg.6018 and fig or 222.273.peg.4693 and fig or 222.273.peg.5989 and fig or 222.273.peg.5778 and fig or 222.273.peg.3995 and fig or 222.273.peg.6037 and fig or 222.273.peg.5716 and fig or 222.273.peg.6019 and fig or 222.273.peg.3844 and fig or 222.273.peg.5996 and fig or 222.273.peg.2206 and fig or 222.273.peg.6017 and unknown gene and fig or 222.273.peg.2096 and fig or 222.273.peg.4424 and fig or 222.273.peg.2207 and fig or 222.273.peg.6016. PROTEIN_ASSOCIATION:(fig|222.273.peg.690 and fig|222.273.peg.5674 and fig|222.273.peg.5937 and fig|222.273.peg.5985 and fig|222.273.peg.2084 and fig|222.273.peg.6087 and fig|222.273.peg.5991 and Unknown and fig|222.273.peg.6014 and fig|222.273.peg.706 and fig|222.273.peg.2645 and fig|222.273.peg.3931 and fig|222.273.peg.6010 and fig|222.273.peg.4427 and fig|222.273.peg.1614 and fig|222.273.peg.5998 and fig|222.273.peg.5775 and (fig|222.273.peg.5776 or fig|222.273.peg.5777 or fig|222.273.peg.2462) and fig|222.273.peg.6015 and fig|222.273.peg.1224 and (fig|222.273.peg.5447 or fig|222.273.peg.598
- ATP + Anthranilate <-> PPi + H+ + N-Adenylylanthranilate in the cytosol_0. ATP anthranilate N adenylyltransferase (EC 2.7.7.55), encoded by fig or 222.273.peg.2641. PROTEIN_ASSOCIATION:fig|222.273.peg.2641
- ATP + 1,2-Diisohexadecanoyl-sn-glycerol <-> ADP + 1,2-diisohexadecanoyl-sn-glycerol 3-phosphate in the cytosol_0. isohexadecanoyl Diacylglycerol kinase (EC 2.7.1.107), encoded by fig or 222.273.peg.5289. PROTEIN_ASSOCIATION:fig|222.273.peg.5289
- CTP + 1,2-diisohexadecanoyl-sn-glycerol 3-phosphate <-> PPi + H+ + CDP-1,2-diisohexadecanoylglycerol in the cytosol_0. isohexadecanoyl phosphatidate cytidylyltransferase (EC 2.7.7.41), encoded by fig or 222.273.peg.2651. PROTEIN_ASSOCIATION:fig|222.273.peg.2651
- L-Serine + CDP-1,2-diisohexadecanoylglycerol -> 2 H+ + CMP + Diisohexadecanoylphosphatidylserine in the cytosol_0. isohexadecanoyl CDPdiacylglycerol serine O phosphatidyltransferase (EC 2.7.8.8), encoded by fig or 222.273.peg.1222. PROTEIN_ASSOCIATION:fig|222.273.peg.1222
- 2 H+ + Diisohexadecanoylphosphatidylserine <-> CO2 + Diisohexadecanoylphosphatidylethanolamine in the cytosol_0. isohexadecanoyl phosphatidylserine decarboxylase (EC 4.1.1.65), encoded by fig or 222.273.peg.3118. PROTEIN_ASSOCIATION:fig|222.273.peg.3118
- H+ + L-Valine <-> CO2 + Isobutylamine in the cytosol_0. L valine carboxy lyase 2 methylpropanamine forming (EC 4.1.1.14), encoded by fig or 222.273.peg.5390. PROTEIN_ASSOCIATION:fig|222.273.peg.5390
- H2O + 2-Acyl-sn-glycero-3-phosphoglycerol tetradec-7-enoyl -> H+ + Glycerophosphoglycerol + tetradecenoate in the cytosol_0. Lysophospholipase L2 2 acylglycerophosphoglycerol n C14 1 (EC 3.1.1.5), encoded by fig or 222.273.peg.497. PROTEIN_ASSOCIATION:fig|222.273.peg.497
- 24 ATP + 24 D-Alanine + Palmitoyllipoteichoic acid (n=24), linked, unsubstituted -> 24 PPi + 48 H+ + 24 AMP + Palmitoyllipoteichoic acid (n=24), linked, D-alanine substituted in the cytosol_0. palmitoyl lipoteichoic acid synthesis n24 unlinked D alanine substituted, encoded by fig or 222.273.peg.673 or fig or 222.273.peg.4894 or fig or 222.273.peg.2904. PROTEIN_ASSOCIATION:(fig|222.273.peg.673 or fig|222.273.peg.4894 or fig|222.273.peg.2904)
- ATP [cytosol_0] + H2O [cytosol_0] + 2 Citrate [extracellular_0] + fe3 [extracellular_0] -> H+ [cytosol_0] + ADP [cytosol_0] + Phosphate [cytosol_0] + 2 Citrate [cytosol_0] + fe3 [cytosol_0]. iron III dicitrate transport via ABC system, encoded by fig or 222.273.peg.839 or fig or 222.273.peg.2901. PROTEIN_ASSOCIATION:(fig|222.273.peg.839 or fig|222.273.peg.2901)
- Citrate <-> Isocitrate in the cytosol_0. citrate hydroxymutase (EC 4.2.1.3), encoded by fig or 222.273.peg.4299 and fig or 222.273.peg.4738 and (fig or 222.273.peg.5110 or fig or 222.273.peg.4299) and unknown genes. PROTEIN_ASSOCIATION:(fig|222.273.peg.4299 and fig|222.273.peg.4738 and (fig|222.273.peg.5110 or fig|222.273.peg.4299) and Unknown and Unknown)
- 24 ATP + 24 D-Alanine + Isohexadecanoyllipoteichoic acid (n=24), linked, unsubstituted -> 24 PPi + 48 H+ + 24 AMP + Isohexadecanoyllipoteichoic acid (n=24), linked, D-alanine substituted in the cytosol_0. isohexadecanoyl lipoteichoic acid synthesis n24 unlinked D alanine substituted, encoded by fig or 222.273.peg.673 or fig or 222.273.peg.2904 or fig or 222.273.peg.4894. PROTEIN_ASSOCIATION:(fig|222.273.peg.673 or fig|222.273.peg.2904 or fig|222.273.peg.4894)
- H+ + NADH + (2E)-Hexadecenoyl-CoA -> NAD + Palmitoyl-CoA in the cytosol_0. acyl CoA dehydrogenase hexadecanoyl CoA, encoded by fig or 222.273.peg.3316. PROTEIN_ASSOCIATION:fig|222.273.peg.3316
- H+ + NADH + (2E)-Decenoyl-CoA -> NAD + Decanoyl-CoA in the cytosol_0. acyl CoA dehydrogenase decanoyl CoA, encoded by fig or 222.273.peg.3316. PROTEIN_ASSOCIATION:fig|222.273.peg.3316
- UDP-glucosamine <-> UDP-galactosamine in the cytosol_0. UDPglucosamine 4 epimerase (EC 5.1.3.16), encoded by fig or 222.273.peg.5479 or fig or 222.273.peg.3005 or fig or 222.273.peg.5905 or fig or 222.273.peg.4341 or fig or 222.273.peg.4670 or fig or 222.273.peg.5340. PROTEIN_ASSOCIATION:(fig|222.273.peg.5479 or fig|222.273.peg.3005 or fig|222.273.peg.5905 or fig|222.273.peg.4341 or fig|222.273.peg.4670 or fig|222.273.peg.5340)
- H2O + NAD + 2-Oxoaldehyde <-> 2 H+ + NADH + 2-Oxo acid in the cytosol_0. 2 Oxoaldehyde NAD plus 2 oxidoreductase (EC 1.2.1.23), encoded by fig or 222.273.peg.2907. PROTEIN_ASSOCIATION:fig|222.273.peg.2907
- ATP + Phycite <-> ADP + D-Erythritol 4-phosphate in the cytosol_0. ATP erythritol 4 phosphotransferase (EC 2.7.1.27), encoded by fig or 222.273.peg.3903 or fig or 222.273.peg.577. PROTEIN_ASSOCIATION:(fig|222.273.peg.3903 or fig|222.273.peg.577)
- 24 UDP-N-acetylglucosamine + Isopentadecanoyllipoteichoic acid (n=24), linked, unsubstituted <-> 24 UDP + Isopentadecanoyllipoteichoic acid (n=24), linked, N-acetyl-D-glucosamine in the cytosol_0. isopentadecanoyl lipoteichoic acid synthesis n24 linked N acetylglucosamine substituted (EC 2.7.8.-), encoded by fig or 222.273.peg.5926. PROTEIN_ASSOCIATION:fig|222.273.peg.5926
- H2O + 5-Hydroxyisourate -> H+ + CO2 + (R)-Allantoin in the cytosol_0. R06063, encoded by unknown gene. PROTEIN_ASSOCIATION:Unknown
- ATP + Viomycin <-> H+ + ADP + O-Phosphoviomycin in the cytosol_0. ATP viomycin O phosphotransferase (EC 2.7.1.103), encoded by fig or 222.273.peg.5289. PROTEIN_ASSOCIATION:fig|222.273.peg.5289
- ATP + 1,2-Dianteisopentadecanoyl-sn-glycerol <-> ADP + 1,2-dianteisopentadecanoyl-sn-glycerol 3-phosphate in the cytosol_0. anteisopentadecanoyl Diacylglycerol kinase (EC 2.7.1.107), encoded by fig or 222.273.peg.5289. PROTEIN_ASSOCIATION:fig|222.273.peg.5289